De Novo Triacylglycerol Biosynthesis TG(i-21:0/a-15:0/i-15:0) (SMP0104094, PW105134)

Organism: Mus musculus
Category: Metabolic

Description:
A triglyceride (TG, triacylglycerol, TAG, or triacylglyceride) is an ester derived from glycerol and three fatty acids. Triglycerides are the main constituents of body fat in humans and other animals, as well as vegetable fat. They are also present in the blood to enable the bidirectional transference of adipose fat and blood glucose from the liver, and are a major component of human skin oils (Wikipedia). De novo biosynthesis of triglycerides is also known as the phosphatidic acid pathway, and it is mainly associated with the liver and adipose tissue. All membrane-localized enzymes are coloured dark green in the image. First, dihydroxyacetone phosphate (or glycerone phosphate) from glycolysis is used by the cytosolic enzyme glycerol-3-phosphate dehydrogenase [NAD(+)] to synthesize sn-glycerol 3-phosphate. Second, the mitochondrial outer membrane enzyme glycerol-3-phosphate acyltransferase esterifies an acyl-group to the sn-1 position of sn-glycerol 3-phosphate to form 1-acyl-sn-glycerol 3-phosphate (lysophosphatidic acid or LPA). The next three steps are localized to the endoplasmic reticulum membrane. The enzyme 1-acyl-sn-glycerol-3-phosphate acyltransferase converts LPA into phosphatidic acid (1,2-diacyl-sn-glycerol 3-phosphate) by esterifying an acyl-group to the sn-2 position of the glycerol backbone. Next, magnesium-dependent phosphatidate phosphatase catalyzes the conversion of phosphatidic acid into diacylglycerol. Last, the enzyme diacylglycerol O-acyltransferase synthesizes triacylglycerol from diacylglycerol and a fatty acyl-CoA.

Proteins:
Diacylglycerol O-acyltransferase 1 (Dgat1, Q9Z2A7); Glycerol-3-phosphate acyltransferase 1, mitochondrial (Gpam, Q61586); Phosphatidate phosphatase LPIN1 (Lpin1, Q91ZP3); 1-acyl-sn-glycerol-3-phosphate acyltransferase beta (Agpat2, Q8K3K7); Glycerol-3-phosphate dehydrogenase [NAD(+)], cytoplasmic (Gpd1, P13707)

Metabolites:
Anteisopentadecanoyl-CoA; Coenzyme A; DG(i-21:0/a-15:0/0:0); Dihydroxyacetone phosphate; Glycerol 3-phosphate; Hydrogen Ion; Isoheneicosanoyl-CoA; Isopentadecanoyl-CoA; LPA(i-21:0/0:0); NAD; NADH; PA(i-21:0/a-15:0); Phosphate; TG(i-21:0/a-15:0/i-15:0); Water

Reactions and transport:
1. NADH + Dihydroxyacetone phosphate + Hydrogen Ion => NAD + Glycerol 3-phosphate; enzyme: Glycerol-3-phosphate dehydrogenase [NAD(+)], cytoplasmic (Gpd1)
2. Isoheneicosanoyl-CoA + Glycerol 3-phosphate => Coenzyme A + LPA(i-21:0/0:0); enzyme: Glycerol-3-phosphate acyltransferase 1, mitochondrial (Gpam)
3. Transport: LPA(i-21:0/0:0) [Mitochondrial Outer Membrane] => LPA(i-21:0/0:0) [Endoplasmic Reticulum Membrane]
4. Anteisopentadecanoyl-CoA + LPA(i-21:0/0:0) => Coenzyme A + PA(i-21:0/a-15:0); enzyme: 1-acyl-sn-glycerol-3-phosphate acyltransferase beta (Agpat2)
5. Water + PA(i-21:0/a-15:0) => DG(i-21:0/a-15:0/0:0) + Phosphate; enzyme: Phosphatidate phosphatase LPIN1 (Lpin1)
6. DG(i-21:0/a-15:0/0:0) + Isopentadecanoyl-CoA => Coenzyme A + TG(i-21:0/a-15:0/i-15:0); enzyme: Diacylglycerol O-acyltransferase 1 (Dgat1)

Linked pathways:
Glycolysis via Dihydroxyacetone phosphate